One subsystem of Model Exported from COBRA Toolbox (emilpaulitz/PCM), a genome-scale metabolic model of an organism or community that the file does not name: 1506 reactions and 120 genes (part 18 of 44).

reaction | equation | compartment | EC | gene rule | PMID
photosystem II | 2 H2O, water [chloroplast] + 4 H+, proton [chloroplast] + 4 Photon [chloroplast] + 2 Plastoquinone-9 [chloroplast] + 0.00586738 prot_G00210 [chloroplast] + 0.00847227 prot_G00221 [chloroplast] + 0.0043989 prot_G00256 [chloroplast] + 0.00851752 prot_G00338 [chloroplast] + 0.00354605 prot_G00504 [chloroplast] + 0.00411388 prot_G00621 [chloroplast] + 0.00334461 prot_G00713 [chloroplast] + 0.00747528 prot_G01071 [chloroplast] + 0.0106338 prot_G01526 [chloroplast] + 0.0033811 prot_G01571 [chloroplast] + 0.0118793 prot_G01577 [chloroplast] + 0.00330264 prot_G01630 [chloroplast] + 0.0170967 prot_G01661 [chloroplast] + 0.0112498 prot_G01666 [chloroplast] + 0.0254697 prot_G01707 [chloroplast] + 0.00150243 prot_P56781 [chloroplast] + 0.0025454 prot_P56782 [chloroplast] + 0.00239724 prot_P56790 [chloroplast] + 0.00163125 prot_P60129 [chloroplast] + 0.00139477 prot_P61839 [chloroplast] + 0.00161446 prot_P62095 [chloroplast] + 0.00152104 prot_P62100 [chloroplast] + 0.00138054 prot_P62109 [chloroplast] + 0.00172321 prot_P62113 [chloroplast] => O2, oxygen [chloroplast] + 4 H+, proton [thylakoidLumen] + 2 Plastoquinol-9 [chloroplast] | several | 1.10.3.9 | ATIshikawa_CG10010 and ATIshikawa_CG10200 and ATIshikawa_CG10510 and ATIshikawa_CG11170 and ATIshikawa_CG11340 and ATIshikawa_CG11470 and ATIshikawa_1G15610 and ATIshikawa_1G42930 and ATIshikawa_1G60460 and ATIshikawa_1G71010 and ATIshikawa_2G14360 and ATIshikawa_2G29790 and ATIshikawa_3G30240 and ATIshikawa_4G14180 and ATIshikawa_5G64990 and AtCg00070 and AtCg00080 and AtCg00220 and AtCg00300 and AtCg00550 and AtCg00560 and AtCg00570 and AtCg00690 and AtCg00700 | -
photosystem II | 2 H2O, water [chloroplast] + 4 H+, proton [chloroplast] + 4 Photon [chloroplast] + 2 Plastoquinone-9 [chloroplast] + 0.00586738 prot_G00210 [chloroplast] + 0.00847227 prot_G00221 [chloroplast] + 0.0043989 prot_G00256 [chloroplast] + 0.00851752 prot_G00338 [chloroplast] + 0.00354605 prot_G00504 [chloroplast] + 0.00411388 prot_G00621 [chloroplast] + 0.00334461 prot_G00713 [chloroplast] + 0.00747528 prot_G01071 [chloroplast] + 0.0106338 prot_G01526 [chloroplast] + 0.0033811 prot_G01624 [chloroplast] + 0.00330264 prot_G01630 [chloroplast] + 0.0254697 prot_G01643 [chloroplast] + 0.0170967 prot_G01661 [chloroplast] + 0.0112498 prot_G01666 [chloroplast] + 0.0118793 prot_G01703 [chloroplast] + 0.00150243 prot_P56781 [chloroplast] + 0.0025454 prot_P56782 [chloroplast] + 0.00239724 prot_P56790 [chloroplast] + 0.00163125 prot_P60129 [chloroplast] + 0.00139477 prot_P61839 [chloroplast] + 0.00161446 prot_P62095 [chloroplast] + 0.00152104 prot_P62100 [chloroplast] + 0.00138054 prot_P62109 [chloroplast] + 0.00172321 prot_P62113 [chloroplast] => O2, oxygen [chloroplast] + 4 H+, proton [thylakoidLumen] + 2 Plastoquinol-9 [chloroplast] | several | 1.10.3.9 | ATIshikawa_CG10140 and ATIshikawa_CG10200 and ATIshikawa_CG10640 and ATIshikawa_CG11170 and ATIshikawa_CG11190 and ATIshikawa_CG11340 and ATIshikawa_1G15610 and ATIshikawa_1G42930 and ATIshikawa_1G60460 and ATIshikawa_1G71010 and ATIshikawa_2G14360 and ATIshikawa_2G29790 and ATIshikawa_3G30240 and ATIshikawa_4G14180 and ATIshikawa_5G64990 and AtCg00070 and AtCg00080 and AtCg00220 and AtCg00300 and AtCg00550 and AtCg00560 and AtCg00570 and AtCg00690 and AtCg00700 | -
photosystem II | 2 H2O, water [chloroplast] + 4 H+, proton [chloroplast] + 4 Photon [chloroplast] + 2 Plastoquinone-9 [chloroplast] + 0.00586738 prot_G00210 [chloroplast] + 0.00847227 prot_G00221 [chloroplast] + 0.0043989 prot_G00256 [chloroplast] + 0.00851752 prot_G00338 [chloroplast] + 0.00354605 prot_G00504 [chloroplast] + 0.00411388 prot_G00621 [chloroplast] + 0.00334461 prot_G00713 [chloroplast] + 0.00747528 prot_G01071 [chloroplast] + 0.0106338 prot_G01526 [chloroplast] + 0.00330264 prot_G01630 [chloroplast] + 0.0254697 prot_G01643 [chloroplast] + 0.0112498 prot_G01666 [chloroplast] + 0.0170967 prot_G01700 [chloroplast] + 0.0118793 prot_G01703 [chloroplast] + 0.0033811 prot_G01706 [chloroplast] + 0.00150243 prot_P56781 [chloroplast] + 0.0025454 prot_P56782 [chloroplast] + 0.00239724 prot_P56790 [chloroplast] + 0.00163125 prot_P60129 [chloroplast] + 0.00139477 prot_P61839 [chloroplast] + 0.00161446 prot_P62095 [chloroplast] + 0.00152104 prot_P62100 [chloroplast] + 0.00138054 prot_P62109 [chloroplast] + 0.00172321 prot_P62113 [chloroplast] => O2, oxygen [chloroplast] + 4 H+, proton [thylakoidLumen] + 2 Plastoquinol-9 [chloroplast] | several | 1.10.3.9 | ATIshikawa_CG10140 and ATIshikawa_CG10200 and ATIshikawa_CG10640 and ATIshikawa_CG11170 and ATIshikawa_CG11180 and ATIshikawa_CG11350 and ATIshikawa_1G15610 and ATIshikawa_1G42930 and ATIshikawa_1G60460 and ATIshikawa_1G71010 and ATIshikawa_2G14360 and ATIshikawa_2G29790 and ATIshikawa_3G30240 and ATIshikawa_4G14180 and ATIshikawa_5G64990 and AtCg00070 and AtCg00080 and AtCg00220 and AtCg00300 and AtCg00550 and AtCg00560 and AtCg00570 and AtCg00690 and AtCg00700 | -
photosystem II | 2 H2O, water [chloroplast] + 4 H+, proton [chloroplast] + 4 Photon [chloroplast] + 2 Plastoquinone-9 [chloroplast] + 0.00586738 prot_G00210 [chloroplast] + 0.00847227 prot_G00221 [chloroplast] + 0.0043989 prot_G00256 [chloroplast] + 0.00851752 prot_G00338 [chloroplast] + 0.00354605 prot_G00504 [chloroplast] + 0.00411388 prot_G00621 [chloroplast] + 0.00334461 prot_G00713 [chloroplast] + 0.00747528 prot_G01071 [chloroplast] + 0.0106338 prot_G01526 [chloroplast] + 0.0263364 prot_G01553 [chloroplast] + 0.0033811 prot_G01624 [chloroplast] + 0.00330264 prot_G01630 [chloroplast] + 0.0112498 prot_G01666 [chloroplast] + 0.0170967 prot_G01700 [chloroplast] + 0.0118793 prot_G01703 [chloroplast] + 0.00150243 prot_P56781 [chloroplast] + 0.0025454 prot_P56782 [chloroplast] + 0.00239724 prot_P56790 [chloroplast] + 0.00163125 prot_P60129 [chloroplast] + 0.00139477 prot_P61839 [chloroplast] + 0.00161446 prot_P62095 [chloroplast] + 0.00152104 prot_P62100 [chloroplast] + 0.00138054 prot_P62109 [chloroplast] + 0.00172321 prot_P62113 [chloroplast] => O2, oxygen [chloroplast] + 4 H+, proton [thylakoidLumen] + 2 Plastoquinol-9 [chloroplast] | several | 1.10.3.9 | ATIshikawa_CG10140 and ATIshikawa_CG10200 and ATIshikawa_CG10790 and ATIshikawa_CG11170 and ATIshikawa_CG11180 and ATIshikawa_CG11190 and ATIshikawa_1G15610 and ATIshikawa_1G42930 and ATIshikawa_1G60460 and ATIshikawa_1G71010 and ATIshikawa_2G14360 and ATIshikawa_2G29790 and ATIshikawa_3G30240 and ATIshikawa_4G14180 and ATIshikawa_5G64990 and AtCg00070 and AtCg00080 and AtCg00220 and AtCg00300 and AtCg00550 and AtCg00560 and AtCg00570 and AtCg00690 and AtCg00700 | -
photosystem II | 2 H2O, water [chloroplast] + 4 H+, proton [chloroplast] + 4 Photon [chloroplast] + 2 Plastoquinone-9 [chloroplast] + 0.00586738 prot_G00210 [chloroplast] + 0.00847227 prot_G00221 [chloroplast] + 0.0043989 prot_G00256 [chloroplast] + 0.00851752 prot_G00338 [chloroplast] + 0.00354605 prot_G00504 [chloroplast] + 0.00411388 prot_G00621 [chloroplast] + 0.00334461 prot_G00713 [chloroplast] + 0.00747528 prot_G01071 [chloroplast] + 0.0106338 prot_G01526 [chloroplast] + 0.0170967 prot_G01548 [chloroplast] + 0.0033811 prot_G01624 [chloroplast] + 0.00330264 prot_G01630 [chloroplast] + 0.0112498 prot_G01666 [chloroplast] + 0.0118793 prot_G01703 [chloroplast] + 0.0254697 prot_G01707 [chloroplast] + 0.00150243 prot_P56781 [chloroplast] + 0.0025454 prot_P56782 [chloroplast] + 0.00239724 prot_P56790 [chloroplast] + 0.00163125 prot_P60129 [chloroplast] + 0.00139477 prot_P61839 [chloroplast] + 0.00161446 prot_P62095 [chloroplast] + 0.00152104 prot_P62100 [chloroplast] + 0.00138054 prot_P62109 [chloroplast] + 0.00172321 prot_P62113 [chloroplast] => O2, oxygen [chloroplast] + 4 H+, proton [thylakoidLumen] + 2 Plastoquinol-9 [chloroplast] | several | 1.10.3.9 | ATIshikawa_CG10140 and ATIshikawa_CG10200 and ATIshikawa_CG10510 and ATIshikawa_CG11170 and ATIshikawa_CG11190 and ATIshikawa_CG11460 and ATIshikawa_1G15610 and ATIshikawa_1G42930 and ATIshikawa_1G60460 and ATIshikawa_1G71010 and ATIshikawa_2G14360 and ATIshikawa_2G29790 and ATIshikawa_3G30240 and ATIshikawa_4G14180 and ATIshikawa_5G64990 and AtCg00070 and AtCg00080 and AtCg00220 and AtCg00300 and AtCg00550 and AtCg00560 and AtCg00570 and AtCg00690 and AtCg00700 | -
photosystem II | 2 H2O, water [chloroplast] + 4 H+, proton [chloroplast] + 4 Photon [chloroplast] + 2 Plastoquinone-9 [chloroplast] + 0.00586738 prot_G00210 [chloroplast] + 0.00847227 prot_G00221 [chloroplast] + 0.0043989 prot_G00256 [chloroplast] + 0.00851752 prot_G00338 [chloroplast] + 0.00354605 prot_G00504 [chloroplast] + 0.00411388 prot_G00621 [chloroplast] + 0.00334461 prot_G00713 [chloroplast] + 0.00747528 prot_G01071 [chloroplast] + 0.0106338 prot_G01526 [chloroplast] + 0.0033811 prot_G01571 [chloroplast] + 0.00330264 prot_G01630 [chloroplast] + 0.0112498 prot_G01666 [chloroplast] + 0.0170967 prot_G01700 [chloroplast] + 0.0118793 prot_G01703 [chloroplast] + 0.0254697 prot_G01707 [chloroplast] + 0.00150243 prot_P56781 [chloroplast] + 0.0025454 prot_P56782 [chloroplast] + 0.00239724 prot_P56790 [chloroplast] + 0.00163125 prot_P60129 [chloroplast] + 0.00139477 prot_P61839 [chloroplast] + 0.00161446 prot_P62095 [chloroplast] + 0.00152104 prot_P62100 [chloroplast] + 0.00138054 prot_P62109 [chloroplast] + 0.00172321 prot_P62113 [chloroplast] => O2, oxygen [chloroplast] + 4 H+, proton [thylakoidLumen] + 2 Plastoquinol-9 [chloroplast] | several | 1.10.3.9 | ATIshikawa_CG10140 and ATIshikawa_CG10200 and ATIshikawa_CG10510 and ATIshikawa_CG11170 and ATIshikawa_CG11180 and ATIshikawa_CG11470 and ATIshikawa_1G15610 and ATIshikawa_1G42930 and ATIshikawa_1G60460 and ATIshikawa_1G71010 and ATIshikawa_2G14360 and ATIshikawa_2G29790 and ATIshikawa_3G30240 and ATIshikawa_4G14180 and ATIshikawa_5G64990 and AtCg00070 and AtCg00080 and AtCg00220 and AtCg00300 and AtCg00550 and AtCg00560 and AtCg00570 and AtCg00690 and AtCg00700 | -
photosystem II | 2 H2O, water [chloroplast] + 4 H+, proton [chloroplast] + 4 Photon [chloroplast] + 2 Plastoquinone-9 [chloroplast] + 0.00586738 prot_G00210 [chloroplast] + 0.00847227 prot_G00221 [chloroplast] + 0.0043989 prot_G00256 [chloroplast] + 0.00851752 prot_G00338 [chloroplast] + 0.00354605 prot_G00504 [chloroplast] + 0.00411388 prot_G00621 [chloroplast] + 0.00334461 prot_G00713 [chloroplast] + 0.00747528 prot_G01071 [chloroplast] + 0.0106338 prot_G01526 [chloroplast] + 0.0170967 prot_G01548 [chloroplast] + 0.0118793 prot_G01577 [chloroplast] + 0.0033811 prot_G01624 [chloroplast] + 0.00330264 prot_G01630 [chloroplast] + 0.0254697 prot_G01643 [chloroplast] + 0.0112498 prot_G01666 [chloroplast] + 0.00150243 prot_P56781 [chloroplast] + 0.0025454 prot_P56782 [chloroplast] + 0.00239724 prot_P56790 [chloroplast] + 0.00163125 prot_P60129 [chloroplast] + 0.00139477 prot_P61839 [chloroplast] + 0.00161446 prot_P62095 [chloroplast] + 0.00152104 prot_P62100 [chloroplast] + 0.00138054 prot_P62109 [chloroplast] + 0.00172321 prot_P62113 [chloroplast] => O2, oxygen [chloroplast] + 4 H+, proton [thylakoidLumen] + 2 Plastoquinol-9 [chloroplast] | several | 1.10.3.9 | ATIshikawa_CG10010 and ATIshikawa_CG10200 and ATIshikawa_CG10640 and ATIshikawa_CG11170 and ATIshikawa_CG11190 and ATIshikawa_CG11460 and ATIshikawa_1G15610 and ATIshikawa_1G42930 and ATIshikawa_1G60460 and ATIshikawa_1G71010 and ATIshikawa_2G14360 and ATIshikawa_2G29790 and ATIshikawa_3G30240 and ATIshikawa_4G14180 and ATIshikawa_5G64990 and AtCg00070 and AtCg00080 and AtCg00220 and AtCg00300 and AtCg00550 and AtCg00560 and AtCg00570 and AtCg00690 and AtCg00700 | -
photosystem II | 2 H2O, water [chloroplast] + 4 H+, proton [chloroplast] + 4 Photon [chloroplast] + 2 Plastoquinone-9 [chloroplast] + 0.00586738 prot_G00210 [chloroplast] + 0.00847227 prot_G00221 [chloroplast] + 0.0043989 prot_G00256 [chloroplast] + 0.00851752 prot_G00338 [chloroplast] + 0.00354605 prot_G00504 [chloroplast] + 0.00411388 prot_G00621 [chloroplast] + 0.00334461 prot_G00713 [chloroplast] + 0.00747528 prot_G01071 [chloroplast] + 0.0106338 prot_G01526 [chloroplast] + 0.0033811 prot_G01571 [chloroplast] + 0.0118793 prot_G01577 [chloroplast] + 0.00330264 prot_G01630 [chloroplast] + 0.0254697 prot_G01643 [chloroplast] + 0.0112498 prot_G01666 [chloroplast] + 0.0170967 prot_G01700 [chloroplast] + 0.00150243 prot_P56781 [chloroplast] + 0.0025454 prot_P56782 [chloroplast] + 0.00239724 prot_P56790 [chloroplast] + 0.00163125 prot_P60129 [chloroplast] + 0.00139477 prot_P61839 [chloroplast] + 0.00161446 prot_P62095 [chloroplast] + 0.00152104 prot_P62100 [chloroplast] + 0.00138054 prot_P62109 [chloroplast] + 0.00172321 prot_P62113 [chloroplast] => O2, oxygen [chloroplast] + 4 H+, proton [thylakoidLumen] + 2 Plastoquinol-9 [chloroplast] | several | 1.10.3.9 | ATIshikawa_CG10010 and ATIshikawa_CG10200 and ATIshikawa_CG10640 and ATIshikawa_CG11170 and ATIshikawa_CG11180 and ATIshikawa_CG11470 and ATIshikawa_1G15610 and ATIshikawa_1G42930 and ATIshikawa_1G60460 and ATIshikawa_1G71010 and ATIshikawa_2G14360 and ATIshikawa_2G29790 and ATIshikawa_3G30240 and ATIshikawa_4G14180 and ATIshikawa_5G64990 and AtCg00070 and AtCg00080 and AtCg00220 and AtCg00300 and AtCg00550 and AtCg00560 and AtCg00570 and AtCg00690 and AtCg00700 | -
photosystem II | 2 H2O, water [chloroplast] + 4 H+, proton [chloroplast] + 4 Photon [chloroplast] + 2 Plastoquinone-9 [chloroplast] + 0.00586738 prot_G00210 [chloroplast] + 0.00847227 prot_G00221 [chloroplast] + 0.0043989 prot_G00256 [chloroplast] + 0.00851752 prot_G00338 [chloroplast] + 0.00354605 prot_G00504 [chloroplast] + 0.00411388 prot_G00621 [chloroplast] + 0.00334461 prot_G00713 [chloroplast] + 0.00721216 prot_G01132 [chloroplast] + 0.0106338 prot_G01526 [chloroplast] + 0.0170967 prot_G01548 [chloroplast] + 0.0033811 prot_G01571 [chloroplast] + 0.00330264 prot_G01630 [chloroplast] + 0.0112498 prot_G01666 [chloroplast] + 0.0118793 prot_G01703 [chloroplast] + 0.0254697 prot_G01707 [chloroplast] + 0.00150243 prot_P56781 [chloroplast] + 0.0025454 prot_P56782 [chloroplast] + 0.00239724 prot_P56790 [chloroplast] + 0.00163125 prot_P60129 [chloroplast] + 0.00139477 prot_P61839 [chloroplast] + 0.00161446 prot_P62095 [chloroplast] + 0.00152104 prot_P62100 [chloroplast] + 0.00138054 prot_P62109 [chloroplast] + 0.00172321 prot_P62113 [chloroplast] => O2, oxygen [chloroplast] + 4 H+, proton [thylakoidLumen] + 2 Plastoquinol-9 [chloroplast] | several | 1.10.3.9 | ATIshikawa_CG10140 and ATIshikawa_CG10200 and ATIshikawa_CG10510 and ATIshikawa_CG11170 and ATIshikawa_CG11460 and ATIshikawa_CG11470 and ATIshikawa_1G15610 and ATIshikawa_1G42930 and ATIshikawa_1G60460 and ATIshikawa_1G71010 and ATIshikawa_2G14360 and ATIshikawa_2G29790 and ATIshikawa_3G30240 and ATIshikawa_4G28850 and ATIshikawa_5G64990 and AtCg00070 and AtCg00080 and AtCg00220 and AtCg00300 and AtCg00550 and AtCg00560 and AtCg00570 and AtCg00690 and AtCg00700 | -
photosystem II | 2 H2O, water [chloroplast] + 4 H+, proton [chloroplast] + 4 Photon [chloroplast] + 2 Plastoquinone-9 [chloroplast] + 0.00586738 prot_G00210 [chloroplast] + 0.00847227 prot_G00221 [chloroplast] + 0.0043989 prot_G00256 [chloroplast] + 0.00851752 prot_G00338 [chloroplast] + 0.00354605 prot_G00504 [chloroplast] + 0.00411388 prot_G00621 [chloroplast] + 0.00334461 prot_G00713 [chloroplast] + 0.00747528 prot_G01071 [chloroplast] + 0.0106338 prot_G01526 [chloroplast] + 0.0118793 prot_G01573 [chloroplast] + 0.0033811 prot_G01624 [chloroplast] + 0.00330264 prot_G01630 [chloroplast] + 0.0170967 prot_G01661 [chloroplast] + 0.0112498 prot_G01666 [chloroplast] + 0.0254697 prot_G01707 [chloroplast] + 0.00150243 prot_P56781 [chloroplast] + 0.0025454 prot_P56782 [chloroplast] + 0.00239724 prot_P56790 [chloroplast] + 0.00163125 prot_P60129 [chloroplast] + 0.00139477 prot_P61839 [chloroplast] + 0.00161446 prot_P62095 [chloroplast] + 0.00152104 prot_P62100 [chloroplast] + 0.00138054 prot_P62109 [chloroplast] + 0.00172321 prot_P62113 [chloroplast] => O2, oxygen [chloroplast] + 4 H+, proton [thylakoidLumen] + 2 Plastoquinol-9 [chloroplast] | several | 1.10.3.9 | ATIshikawa_CG10200 and ATIshikawa_CG10250 and ATIshikawa_CG10510 and ATIshikawa_CG11170 and ATIshikawa_CG11190 and ATIshikawa_CG11340 and ATIshikawa_1G15610 and ATIshikawa_1G42930 and ATIshikawa_1G60460 and ATIshikawa_1G71010 and ATIshikawa_2G14360 and ATIshikawa_2G29790 and ATIshikawa_3G30240 and ATIshikawa_4G14180 and ATIshikawa_5G64990 and AtCg00070 and AtCg00080 and AtCg00220 and AtCg00300 and AtCg00550 and AtCg00560 and AtCg00570 and AtCg00690 and AtCg00700 | -
photosystem II | 2 H2O, water [chloroplast] + 4 H+, proton [chloroplast] + 4 Photon [chloroplast] + 2 Plastoquinone-9 [chloroplast] + 0.00586738 prot_G00210 [chloroplast] + 0.00847227 prot_G00221 [chloroplast] + 0.0043989 prot_G00256 [chloroplast] + 0.00851752 prot_G00338 [chloroplast] + 0.00354605 prot_G00504 [chloroplast] + 0.00411388 prot_G00621 [chloroplast] + 0.00334461 prot_G00713 [chloroplast] + 0.00747528 prot_G01071 [chloroplast] + 0.0106338 prot_G01526 [chloroplast] + 0.0118793 prot_G01573 [chloroplast] + 0.00330264 prot_G01630 [chloroplast] + 0.0112498 prot_G01666 [chloroplast] + 0.0170967 prot_G01700 [chloroplast] + 0.0033811 prot_G01706 [chloroplast] + 0.0254697 prot_G01707 [chloroplast] + 0.00150243 prot_P56781 [chloroplast] + 0.0025454 prot_P56782 [chloroplast] + 0.00239724 prot_P56790 [chloroplast] + 0.00163125 prot_P60129 [chloroplast] + 0.00139477 prot_P61839 [chloroplast] + 0.00161446 prot_P62095 [chloroplast] + 0.00152104 prot_P62100 [chloroplast] + 0.00138054 prot_P62109 [chloroplast] + 0.00172321 prot_P62113 [chloroplast] => O2, oxygen [chloroplast] + 4 H+, proton [thylakoidLumen] + 2 Plastoquinol-9 [chloroplast] | several | 1.10.3.9 | ATIshikawa_CG10200 and ATIshikawa_CG10250 and ATIshikawa_CG10510 and ATIshikawa_CG11170 and ATIshikawa_CG11180 and ATIshikawa_CG11350 and ATIshikawa_1G15610 and ATIshikawa_1G42930 and ATIshikawa_1G60460 and ATIshikawa_1G71010 and ATIshikawa_2G14360 and ATIshikawa_2G29790 and ATIshikawa_3G30240 and ATIshikawa_4G14180 and ATIshikawa_5G64990 and AtCg00070 and AtCg00080 and AtCg00220 and AtCg00300 and AtCg00550 and AtCg00560 and AtCg00570 and AtCg00690 and AtCg00700 | -
photosystem II | 2 H2O, water [chloroplast] + 4 H+, proton [chloroplast] + 4 Photon [chloroplast] + 2 Plastoquinone-9 [chloroplast] + 0.00586738 prot_G00210 [chloroplast] + 0.00847227 prot_G00221 [chloroplast] + 0.0043989 prot_G00256 [chloroplast] + 0.00851752 prot_G00338 [chloroplast] + 0.00354605 prot_G00504 [chloroplast] + 0.00411388 prot_G00621 [chloroplast] + 0.00334461 prot_G00713 [chloroplast] + 0.00747528 prot_G01071 [chloroplast] + 0.0106338 prot_G01526 [chloroplast] + 0.0170967 prot_G01548 [chloroplast] + 0.0033811 prot_G01571 [chloroplast] + 0.0109669 prot_G01615 [chloroplast] + 0.00330264 prot_G01630 [chloroplast] + 0.0112498 prot_G01666 [chloroplast] + 0.0118793 prot_G01703 [chloroplast] + 0.00150243 prot_P56781 [chloroplast] + 0.0025454 prot_P56782 [chloroplast] + 0.00239724 prot_P56790 [chloroplast] + 0.00163125 prot_P60129 [chloroplast] + 0.00139477 prot_P61839 [chloroplast] + 0.00161446 prot_P62095 [chloroplast] + 0.00152104 prot_P62100 [chloroplast] + 0.00138054 prot_P62109 [chloroplast] + 0.00172321 prot_P62113 [chloroplast] => O2, oxygen [chloroplast] + 4 H+, proton [thylakoidLumen] + 2 Plastoquinol-9 [chloroplast] | several | 1.10.3.9 | ATIshikawa_CG10140 and ATIshikawa_CG10200 and ATIshikawa_CG10210 and ATIshikawa_CG11170 and ATIshikawa_CG11460 and ATIshikawa_CG11470 and ATIshikawa_1G15610 and ATIshikawa_1G42930 and ATIshikawa_1G60460 and ATIshikawa_1G71010 and ATIshikawa_2G14360 and ATIshikawa_2G29790 and ATIshikawa_3G30240 and ATIshikawa_4G14180 and ATIshikawa_5G64990 and AtCg00070 and AtCg00080 and AtCg00220 and AtCg00300 and AtCg00550 and AtCg00560 and AtCg00570 and AtCg00690 and AtCg00700 | -
photosystem II | 2 H2O, water [chloroplast] + 4 H+, proton [chloroplast] + 4 Photon [chloroplast] + 2 Plastoquinone-9 [chloroplast] + 0.00586738 prot_G00210 [chloroplast] + 0.00847227 prot_G00221 [chloroplast] + 0.0043989 prot_G00256 [chloroplast] + 0.00851752 prot_G00338 [chloroplast] + 0.00354605 prot_G00504 [chloroplast] + 0.00411388 prot_G00621 [chloroplast] + 0.00334461 prot_G00713 [chloroplast] + 0.00747528 prot_G01071 [chloroplast] + 0.0106338 prot_G01526 [chloroplast] + 0.0170967 prot_G01548 [chloroplast] + 0.0118793 prot_G01573 [chloroplast] + 0.0109669 prot_G01615 [chloroplast] + 0.00330264 prot_G01630 [chloroplast] + 0.0112498 prot_G01666 [chloroplast] + 0.0033811 prot_G01706 [chloroplast] + 0.00150243 prot_P56781 [chloroplast] + 0.0025454 prot_P56782 [chloroplast] + 0.00239724 prot_P56790 [chloroplast] + 0.00163125 prot_P60129 [chloroplast] + 0.00139477 prot_P61839 [chloroplast] + 0.00161446 prot_P62095 [chloroplast] + 0.00152104 prot_P62100 [chloroplast] + 0.00138054 prot_P62109 [chloroplast] + 0.00172321 prot_P62113 [chloroplast] => O2, oxygen [chloroplast] + 4 H+, proton [thylakoidLumen] + 2 Plastoquinol-9 [chloroplast] | several | 1.10.3.9 | ATIshikawa_CG10200 and ATIshikawa_CG10210 and ATIshikawa_CG10250 and ATIshikawa_CG11170 and ATIshikawa_CG11350 and ATIshikawa_CG11460 and ATIshikawa_1G15610 and ATIshikawa_1G42930 and ATIshikawa_1G60460 and ATIshikawa_1G71010 and ATIshikawa_2G14360 and ATIshikawa_2G29790 and ATIshikawa_3G30240 and ATIshikawa_4G14180 and ATIshikawa_5G64990 and AtCg00070 and AtCg00080 and AtCg00220 and AtCg00300 and AtCg00550 and AtCg00560 and AtCg00570 and AtCg00690 and AtCg00700 | -
photosystem II | 2 H2O, water [chloroplast] + 4 H+, proton [chloroplast] + 4 Photon [chloroplast] + 2 Plastoquinone-9 [chloroplast] + 0.00586738 prot_G00210 [chloroplast] + 0.00847227 prot_G00221 [chloroplast] + 0.0043989 prot_G00256 [chloroplast] + 0.00851752 prot_G00338 [chloroplast] + 0.00354605 prot_G00504 [chloroplast] + 0.00411388 prot_G00621 [chloroplast] + 0.00334461 prot_G00713 [chloroplast] + 0.00747528 prot_G01071 [chloroplast] + 0.0106338 prot_G01526 [chloroplast] + 0.0033811 prot_G01571 [chloroplast] + 0.0118793 prot_G01573 [chloroplast] + 0.0109669 prot_G01615 [chloroplast] + 0.00330264 prot_G01630 [chloroplast] + 0.0170967 prot_G01661 [chloroplast] + 0.0112498 prot_G01666 [chloroplast] + 0.00150243 prot_P56781 [chloroplast] + 0.0025454 prot_P56782 [chloroplast] + 0.00239724 prot_P56790 [chloroplast] + 0.00163125 prot_P60129 [chloroplast] + 0.00139477 prot_P61839 [chloroplast] + 0.00161446 prot_P62095 [chloroplast] + 0.00152104 prot_P62100 [chloroplast] + 0.00138054 prot_P62109 [chloroplast] + 0.00172321 prot_P62113 [chloroplast] => O2, oxygen [chloroplast] + 4 H+, proton [thylakoidLumen] + 2 Plastoquinol-9 [chloroplast] | several | 1.10.3.9 | ATIshikawa_CG10200 and ATIshikawa_CG10210 and ATIshikawa_CG10250 and ATIshikawa_CG11170 and ATIshikawa_CG11340 and ATIshikawa_CG11470 and ATIshikawa_1G15610 and ATIshikawa_1G42930 and ATIshikawa_1G60460 and ATIshikawa_1G71010 and ATIshikawa_2G14360 and ATIshikawa_2G29790 and ATIshikawa_3G30240 and ATIshikawa_4G14180 and ATIshikawa_5G64990 and AtCg00070 and AtCg00080 and AtCg00220 and AtCg00300 and AtCg00550 and AtCg00560 and AtCg00570 and AtCg00690 and AtCg00700 | -
photosystem II | 2 H2O, water [chloroplast] + 4 H+, proton [chloroplast] + 4 Photon [chloroplast] + 2 Plastoquinone-9 [chloroplast] + 0.00586738 prot_G00210 [chloroplast] + 0.00847227 prot_G00221 [chloroplast] + 0.0043989 prot_G00256 [chloroplast] + 0.00851752 prot_G00338 [chloroplast] + 0.00354605 prot_G00504 [chloroplast] + 0.00411388 prot_G00621 [chloroplast] + 0.00334461 prot_G00713 [chloroplast] + 0.00747528 prot_G01071 [chloroplast] + 0.0106338 prot_G01526 [chloroplast] + 0.00330264 prot_G01630 [chloroplast] + 0.0254391 prot_G01638 [chloroplast] + 0.0170967 prot_G01661 [chloroplast] + 0.0112498 prot_G01666 [chloroplast] + 0.0118793 prot_G01703 [chloroplast] + 0.0033811 prot_G01706 [chloroplast] + 0.00150243 prot_P56781 [chloroplast] + 0.0025454 prot_P56782 [chloroplast] + 0.00239724 prot_P56790 [chloroplast] + 0.00163125 prot_P60129 [chloroplast] + 0.00139477 prot_P61839 [chloroplast] + 0.00161446 prot_P62095 [chloroplast] + 0.00152104 prot_P62100 [chloroplast] + 0.00138054 prot_P62109 [chloroplast] + 0.00172321 prot_P62113 [chloroplast] => O2, oxygen [chloroplast] + 4 H+, proton [thylakoidLumen] + 2 Plastoquinol-9 [chloroplast] | several | 1.10.3.9 | ATIshikawa_CG10140 and ATIshikawa_CG10200 and ATIshikawa_CG10440 and ATIshikawa_CG11170 and ATIshikawa_CG11340 and ATIshikawa_CG11350 and ATIshikawa_1G15610 and ATIshikawa_1G42930 and ATIshikawa_1G60460 and ATIshikawa_1G71010 and ATIshikawa_2G14360 and ATIshikawa_2G29790 and ATIshikawa_3G30240 and ATIshikawa_4G14180 and ATIshikawa_5G64990 and AtCg00070 and AtCg00080 and AtCg00220 and AtCg00300 and AtCg00550 and AtCg00560 and AtCg00570 and AtCg00690 and AtCg00700 | -
photosystem II | 2 H2O, water [chloroplast] + 4 H+, proton [chloroplast] + 4 Photon [chloroplast] + 2 Plastoquinone-9 [chloroplast] + 0.00586738 prot_G00210 [chloroplast] + 0.00847227 prot_G00221 [chloroplast] + 0.0043989 prot_G00256 [chloroplast] + 0.00851752 prot_G00338 [chloroplast] + 0.00354605 prot_G00504 [chloroplast] + 0.00411388 prot_G00621 [chloroplast] + 0.00334461 prot_G00713 [chloroplast] + 0.00747528 prot_G01071 [chloroplast] + 0.0106338 prot_G01526 [chloroplast] + 0.0118793 prot_G01573 [chloroplast] + 0.0033811 prot_G01624 [chloroplast] + 0.00330264 prot_G01630 [chloroplast] + 0.0254697 prot_G01643 [chloroplast] + 0.0112498 prot_G01666 [chloroplast] + 0.0170967 prot_G01700 [chloroplast] + 0.00150243 prot_P56781 [chloroplast] + 0.0025454 prot_P56782 [chloroplast] + 0.00239724 prot_P56790 [chloroplast] + 0.00163125 prot_P60129 [chloroplast] + 0.00139477 prot_P61839 [chloroplast] + 0.00161446 prot_P62095 [chloroplast] + 0.00152104 prot_P62100 [chloroplast] + 0.00138054 prot_P62109 [chloroplast] + 0.00172321 prot_P62113 [chloroplast] => O2, oxygen [chloroplast] + 4 H+, proton [thylakoidLumen] + 2 Plastoquinol-9 [chloroplast] | several | 1.10.3.9 | ATIshikawa_CG10200 and ATIshikawa_CG10250 and ATIshikawa_CG10640 and ATIshikawa_CG11170 and ATIshikawa_CG11180 and ATIshikawa_CG11190 and ATIshikawa_1G15610 and ATIshikawa_1G42930 and ATIshikawa_1G60460 and ATIshikawa_1G71010 and ATIshikawa_2G14360 and ATIshikawa_2G29790 and ATIshikawa_3G30240 and ATIshikawa_4G14180 and ATIshikawa_5G64990 and AtCg00070 and AtCg00080 and AtCg00220 and AtCg00300 and AtCg00550 and AtCg00560 and AtCg00570 and AtCg00690 and AtCg00700 | -
photosystem II | 2 H2O, water [chloroplast] + 4 H+, proton [chloroplast] + 4 Photon [chloroplast] + 2 Plastoquinone-9 [chloroplast] + 0.00586738 prot_G00210 [chloroplast] + 0.00847227 prot_G00221 [chloroplast] + 0.0043989 prot_G00256 [chloroplast] + 0.00851752 prot_G00338 [chloroplast] + 0.00354605 prot_G00504 [chloroplast] + 0.00411388 prot_G00621 [chloroplast] + 0.00334461 prot_G00713 [chloroplast] + 0.00747528 prot_G01071 [chloroplast] + 0.0106338 prot_G01526 [chloroplast] + 0.0170967 prot_G01548 [chloroplast] + 0.0118793 prot_G01577 [chloroplast] + 0.00330264 prot_G01630 [chloroplast] + 0.0254391 prot_G01638 [chloroplast] + 0.0112498 prot_G01666 [chloroplast] + 0.0033811 prot_G01706 [chloroplast] + 0.00150243 prot_P56781 [chloroplast] + 0.0025454 prot_P56782 [chloroplast] + 0.00239724 prot_P56790 [chloroplast] + 0.00163125 prot_P60129 [chloroplast] + 0.00139477 prot_P61839 [chloroplast] + 0.00161446 prot_P62095 [chloroplast] + 0.00152104 prot_P62100 [chloroplast] + 0.00138054 prot_P62109 [chloroplast] + 0.00172321 prot_P62113 [chloroplast] => O2, oxygen [chloroplast] + 4 H+, proton [thylakoidLumen] + 2 Plastoquinol-9 [chloroplast] | several | 1.10.3.9 | ATIshikawa_CG10010 and ATIshikawa_CG10200 and ATIshikawa_CG10440 and ATIshikawa_CG11170 and ATIshikawa_CG11350 and ATIshikawa_CG11460 and ATIshikawa_1G15610 and ATIshikawa_1G42930 and ATIshikawa_1G60460 and ATIshikawa_1G71010 and ATIshikawa_2G14360 and ATIshikawa_2G29790 and ATIshikawa_3G30240 and ATIshikawa_4G14180 and ATIshikawa_5G64990 and AtCg00070 and AtCg00080 and AtCg00220 and AtCg00300 and AtCg00550 and AtCg00560 and AtCg00570 and AtCg00690 and AtCg00700 | -
photosystem II | 2 H2O, water [chloroplast] + 4 H+, proton [chloroplast] + 4 Photon [chloroplast] + 2 Plastoquinone-9 [chloroplast] + 0.00586738 prot_G00210 [chloroplast] + 0.00847227 prot_G00221 [chloroplast] + 0.0043989 prot_G00256 [chloroplast] + 0.00851752 prot_G00338 [chloroplast] + 0.00354605 prot_G00504 [chloroplast] + 0.00411388 prot_G00621 [chloroplast] + 0.00334461 prot_G00713 [chloroplast] + 0.00747528 prot_G01071 [chloroplast] + 0.0106338 prot_G01526 [chloroplast] + 0.0033811 prot_G01571 [chloroplast] + 0.0118793 prot_G01577 [chloroplast] + 0.00330264 prot_G01630 [chloroplast] + 0.0254391 prot_G01638 [chloroplast] + 0.0170967 prot_G01661 [chloroplast] + 0.0112498 prot_G01666 [chloroplast] + 0.00150243 prot_P56781 [chloroplast] + 0.0025454 prot_P56782 [chloroplast] + 0.00239724 prot_P56790 [chloroplast] + 0.00163125 prot_P60129 [chloroplast] + 0.00139477 prot_P61839 [chloroplast] + 0.00161446 prot_P62095 [chloroplast] + 0.00152104 prot_P62100 [chloroplast] + 0.00138054 prot_P62109 [chloroplast] + 0.00172321 prot_P62113 [chloroplast] => O2, oxygen [chloroplast] + 4 H+, proton [thylakoidLumen] + 2 Plastoquinol-9 [chloroplast] | several | 1.10.3.9 | ATIshikawa_CG10010 and ATIshikawa_CG10200 and ATIshikawa_CG10440 and ATIshikawa_CG11170 and ATIshikawa_CG11340 and ATIshikawa_CG11470 and ATIshikawa_1G15610 and ATIshikawa_1G42930 and ATIshikawa_1G60460 and ATIshikawa_1G71010 and ATIshikawa_2G14360 and ATIshikawa_2G29790 and ATIshikawa_3G30240 and ATIshikawa_4G14180 and ATIshikawa_5G64990 and AtCg00070 and AtCg00080 and AtCg00220 and AtCg00300 and AtCg00550 and AtCg00560 and AtCg00570 and AtCg00690 and AtCg00700 | -
photosystem II | 2 H2O, water [chloroplast] + 4 H+, proton [chloroplast] + 4 Photon [chloroplast] + 2 Plastoquinone-9 [chloroplast] + 0.00586738 prot_G00210 [chloroplast] + 0.00847227 prot_G00221 [chloroplast] + 0.0043989 prot_G00256 [chloroplast] + 0.00851752 prot_G00338 [chloroplast] + 0.00354605 prot_G00504 [chloroplast] + 0.00411388 prot_G00621 [chloroplast] + 0.00334461 prot_G00713 [chloroplast] + 0.00747528 prot_G01071 [chloroplast] + 0.0106338 prot_G01526 [chloroplast] + 0.0170967 prot_G01548 [chloroplast] + 0.0254697 prot_G01602 [chloroplast] + 0.00330264 prot_G01630 [chloroplast] + 0.0112498 prot_G01666 [chloroplast] + 0.0118793 prot_G01703 [chloroplast] + 0.0033811 prot_G01706 [chloroplast] + 0.00150243 prot_P56781 [chloroplast] + 0.0025454 prot_P56782 [chloroplast] + 0.00239724 prot_P56790 [chloroplast] + 0.00163125 prot_P60129 [chloroplast] + 0.00139477 prot_P61839 [chloroplast] + 0.00161446 prot_P62095 [chloroplast] + 0.00152104 prot_P62100 [chloroplast] + 0.00138054 prot_P62109 [chloroplast] + 0.00172321 prot_P62113 [chloroplast] => O2, oxygen [chloroplast] + 4 H+, proton [thylakoidLumen] + 2 Plastoquinol-9 [chloroplast] | several | 1.10.3.9 | ATIshikawa_CG10140 and ATIshikawa_CG10200 and ATIshikawa_CG10300 and ATIshikawa_CG11170 and ATIshikawa_CG11350 and ATIshikawa_CG11460 and ATIshikawa_1G15610 and ATIshikawa_1G42930 and ATIshikawa_1G60460 and ATIshikawa_1G71010 and ATIshikawa_2G14360 and ATIshikawa_2G29790 and ATIshikawa_3G30240 and ATIshikawa_4G14180 and ATIshikawa_5G64990 and AtCg00070 and AtCg00080 and AtCg00220 and AtCg00300 and AtCg00550 and AtCg00560 and AtCg00570 and AtCg00690 and AtCg00700 | -
photosystem II | 2 H2O, water [chloroplast] + 4 H+, proton [chloroplast] + 4 Photon [chloroplast] + 2 Plastoquinone-9 [chloroplast] + 0.00586738 prot_G00210 [chloroplast] + 0.00847227 prot_G00221 [chloroplast] + 0.0043989 prot_G00256 [chloroplast] + 0.00851752 prot_G00338 [chloroplast] + 0.00354605 prot_G00504 [chloroplast] + 0.00411388 prot_G00621 [chloroplast] + 0.00334461 prot_G00713 [chloroplast] + 0.00721216 prot_G01132 [chloroplast] + 0.0106338 prot_G01526 [chloroplast] + 0.0170967 prot_G01548 [chloroplast] + 0.0033811 prot_G01571 [chloroplast] + 0.0118793 prot_G01577 [chloroplast] + 0.00330264 prot_G01630 [chloroplast] + 0.0254697 prot_G01643 [chloroplast] + 0.0112498 prot_G01666 [chloroplast] + 0.00150243 prot_P56781 [chloroplast] + 0.0025454 prot_P56782 [chloroplast] + 0.00239724 prot_P56790 [chloroplast] + 0.00163125 prot_P60129 [chloroplast] + 0.00139477 prot_P61839 [chloroplast] + 0.00161446 prot_P62095 [chloroplast] + 0.00152104 prot_P62100 [chloroplast] + 0.00138054 prot_P62109 [chloroplast] + 0.00172321 prot_P62113 [chloroplast] => O2, oxygen [chloroplast] + 4 H+, proton [thylakoidLumen] + 2 Plastoquinol-9 [chloroplast] | several | 1.10.3.9 | ATIshikawa_CG10010 and ATIshikawa_CG10200 and ATIshikawa_CG10640 and ATIshikawa_CG11170 and ATIshikawa_CG11460 and ATIshikawa_CG11470 and ATIshikawa_1G15610 and ATIshikawa_1G42930 and ATIshikawa_1G60460 and ATIshikawa_1G71010 and ATIshikawa_2G14360 and ATIshikawa_2G29790 and ATIshikawa_3G30240 and ATIshikawa_4G28850 and ATIshikawa_5G64990 and AtCg00070 and AtCg00080 and AtCg00220 and AtCg00300 and AtCg00550 and AtCg00560 and AtCg00570 and AtCg00690 and AtCg00700 | -
photosystem II | 2 H2O, water [chloroplast] + 4 H+, proton [chloroplast] + 4 Photon [chloroplast] + 2 Plastoquinone-9 [chloroplast] + 0.00586738 prot_G00210 [chloroplast] + 0.00847227 prot_G00221 [chloroplast] + 0.0043989 prot_G00256 [chloroplast] + 0.00851752 prot_G00338 [chloroplast] + 0.00354605 prot_G00504 [chloroplast] + 0.00411388 prot_G00621 [chloroplast] + 0.00334461 prot_G00713 [chloroplast] + 0.00747528 prot_G01071 [chloroplast] + 0.0106338 prot_G01526 [chloroplast] + 0.0033811 prot_G01571 [chloroplast] + 0.0254697 prot_G01602 [chloroplast] + 0.00330264 prot_G01630 [chloroplast] + 0.0170967 prot_G01661 [chloroplast] + 0.0112498 prot_G01666 [chloroplast] + 0.0118793 prot_G01703 [chloroplast] + 0.00150243 prot_P56781 [chloroplast] + 0.0025454 prot_P56782 [chloroplast] + 0.00239724 prot_P56790 [chloroplast] + 0.00163125 prot_P60129 [chloroplast] + 0.00139477 prot_P61839 [chloroplast] + 0.00161446 prot_P62095 [chloroplast] + 0.00152104 prot_P62100 [chloroplast] + 0.00138054 prot_P62109 [chloroplast] + 0.00172321 prot_P62113 [chloroplast] => O2, oxygen [chloroplast] + 4 H+, proton [thylakoidLumen] + 2 Plastoquinol-9 [chloroplast] | several | 1.10.3.9 | ATIshikawa_CG10140 and ATIshikawa_CG10200 and ATIshikawa_CG10300 and ATIshikawa_CG11170 and ATIshikawa_CG11340 and ATIshikawa_CG11470 and ATIshikawa_1G15610 and ATIshikawa_1G42930 and ATIshikawa_1G60460 and ATIshikawa_1G71010 and ATIshikawa_2G14360 and ATIshikawa_2G29790 and ATIshikawa_3G30240 and ATIshikawa_4G14180 and ATIshikawa_5G64990 and AtCg00070 and AtCg00080 and AtCg00220 and AtCg00300 and AtCg00550 and AtCg00560 and AtCg00570 and AtCg00690 and AtCg00700 | -
photosystem II | 2 H2O, water [chloroplast] + 4 H+, proton [chloroplast] + 4 Photon [chloroplast] + 2 Plastoquinone-9 [chloroplast] + 0.00586738 prot_G00210 [chloroplast] + 0.00847227 prot_G00221 [chloroplast] + 0.0043989 prot_G00256 [chloroplast] + 0.00851752 prot_G00338 [chloroplast] + 0.00354605 prot_G00504 [chloroplast] + 0.00411388 prot_G00621 [chloroplast] + 0.00334461 prot_G00713 [chloroplast] + 0.00747528 prot_G01071 [chloroplast] + 0.0106338 prot_G01526 [chloroplast] + 0.0118793 prot_G01573 [chloroplast] + 0.0254697 prot_G01602 [chloroplast] + 0.00330264 prot_G01630 [chloroplast] + 0.0170967 prot_G01661 [chloroplast] + 0.0112498 prot_G01666 [chloroplast] + 0.0033811 prot_G01706 [chloroplast] + 0.00150243 prot_P56781 [chloroplast] + 0.0025454 prot_P56782 [chloroplast] + 0.00239724 prot_P56790 [chloroplast] + 0.00163125 prot_P60129 [chloroplast] + 0.00139477 prot_P61839 [chloroplast] + 0.00161446 prot_P62095 [chloroplast] + 0.00152104 prot_P62100 [chloroplast] + 0.00138054 prot_P62109 [chloroplast] + 0.00172321 prot_P62113 [chloroplast] => O2, oxygen [chloroplast] + 4 H+, proton [thylakoidLumen] + 2 Plastoquinol-9 [chloroplast] | several | 1.10.3.9 | ATIshikawa_CG10200 and ATIshikawa_CG10250 and ATIshikawa_CG10300 and ATIshikawa_CG11170 and ATIshikawa_CG11340 and ATIshikawa_CG11350 and ATIshikawa_1G15610 and ATIshikawa_1G42930 and ATIshikawa_1G60460 and ATIshikawa_1G71010 and ATIshikawa_2G14360 and ATIshikawa_2G29790 and ATIshikawa_3G30240 and ATIshikawa_4G14180 and ATIshikawa_5G64990 and AtCg00070 and AtCg00080 and AtCg00220 and AtCg00300 and AtCg00550 and AtCg00560 and AtCg00570 and AtCg00690 and AtCg00700 | -
photosystem II | 2 H2O, water [chloroplast] + 4 H+, proton [chloroplast] + 4 Photon [chloroplast] + 2 Plastoquinone-9 [chloroplast] + 0.00586738 prot_G00210 [chloroplast] + 0.00847227 prot_G00221 [chloroplast] + 0.0043989 prot_G00256 [chloroplast] + 0.00851752 prot_G00338 [chloroplast] + 0.00354605 prot_G00504 [chloroplast] + 0.00411388 prot_G00621 [chloroplast] + 0.00334461 prot_G00713 [chloroplast] + 0.00747528 prot_G01071 [chloroplast] + 0.0106338 prot_G01526 [chloroplast] + 0.0170967 prot_G01548 [chloroplast] + 0.0033811 prot_G01571 [chloroplast] + 0.0118793 prot_G01577 [chloroplast] + 0.0254697 prot_G01602 [chloroplast] + 0.00330264 prot_G01630 [chloroplast] + 0.0112498 prot_G01666 [chloroplast] + 0.00150243 prot_P56781 [chloroplast] + 0.0025454 prot_P56782 [chloroplast] + 0.00239724 prot_P56790 [chloroplast] + 0.00163125 prot_P60129 [chloroplast] + 0.00139477 prot_P61839 [chloroplast] + 0.00161446 prot_P62095 [chloroplast] + 0.00152104 prot_P62100 [chloroplast] + 0.00138054 prot_P62109 [chloroplast] + 0.00172321 prot_P62113 [chloroplast] => O2, oxygen [chloroplast] + 4 H+, proton [thylakoidLumen] + 2 Plastoquinol-9 [chloroplast] | several | 1.10.3.9 | ATIshikawa_CG10010 and ATIshikawa_CG10200 and ATIshikawa_CG10300 and ATIshikawa_CG11170 and ATIshikawa_CG11460 and ATIshikawa_CG11470 and ATIshikawa_1G15610 and ATIshikawa_1G42930 and ATIshikawa_1G60460 and ATIshikawa_1G71010 and ATIshikawa_2G14360 and ATIshikawa_2G29790 and ATIshikawa_3G30240 and ATIshikawa_4G14180 and ATIshikawa_5G64990 and AtCg00070 and AtCg00080 and AtCg00220 and AtCg00300 and AtCg00550 and AtCg00560 and AtCg00570 and AtCg00690 and AtCg00700 | -

Subsystem: Lightreactions